DrugDeletion (sysbiolux/ISB705MetabolicNetworkModeling): Purine catabolism
Organism: Homo sapiens
9 reactions and 6 genes.

1. Adenosine Deaminase, EC 3.5.4.4
   Water + Proton + Adenosine -> Ammonium + Inosine  (cytosol)
   Genes: ADA
   Evidence: PMID 12381379, 15016824
   Note: Added EC- JLR

2. Purine-Nucleoside Phosphorylase (Inosine), EC 2.4.2.1, 2.4.2.15
   Orthophosphate + Inosine <-> Hypoxanthine + Alpha-D-Ribose 1-Phosphate  (cytosol)
   Genes: PNP
   Evidence: PMID 14706628, 6087295, 9305963
   Note: Specificity not completely determined. Can also catalyse ribosyltransferase reactions of the type catalysed by EC 2.4.2.5, nucleoside ribosyltransferase

3. Adenosine Deaminase, Extracellular, EC 3.5.4.4
   Proton + Water + Adenosine -> Ammonium + Inosine  (extracellular space)
   Genes: ADA
   Evidence: PMID 12381379, 15016824
   Note: adenosine deaminase has been found on cell surface in human (Gonzales-Gronow et al, JBC, 2004,279,20993-20998). IT

4. 5'-Nucleotidase (AMP), Lysosomal, EC 3.1.3.5
   Water + Adenosine Monophosphate -> Orthophosphate + Adenosine  (lysosome)
   Genes: ACP2 or ACP3 or ACP6 or ACP5
   Note: Wide specificity for 5'-nucleotides Also see EC 3.1.3.31 IT

5. Facilitated Diffusion
   Adenosine Triphosphate [cytosol] + Orthophosphate [mitochondrion] -> Orthophosphate [cytosol] + Adenosine Triphosphate [mitochondrion]
   Evidence: PMID 8132483

6. Postulated Transport Reaction
   Adenosine Triphosphate [cytosol] + Adenosine Diphosphate [lysosome] -> Adenosine Diphosphate [cytosol] + Adenosine Triphosphate [lysosome]
   Evidence: PMID 1459, 14598172, 18406340, 8132483

7. Utilized Transport
   Adenosine Diphosphate [cytosol] + Adenosine Triphosphate [peroxisome] <-> Adenosine Triphosphate [cytosol] + Adenosine Diphosphate [peroxisome]
   Evidence: PMID 1459, 14598172, 18406340, 8132483

8. Purine-Nucleoside Phosphorylase (Deoxyadenosine), EC 2.4.2.1
   Orthophosphate + 2-Deoxyadenosine <-> 2-Deoxy-D-Ribose 1-Phosphate + Adenine  (cytosol)
   Genes: PNP
   Evidence: PMID 6087295, 9305963
   Note: Specificity not completely determined. Can also catalyse ribosyltransferase reactions of the type catalysed by EC 2.4.2.5, nucleoside ribosyltransferase

9. Purine-Nucleoside Phosphorylase (Deoxyguanosine), EC 2.4.2.1, 2.4.2.4
   Orthophosphate + Deoxyguanosine <-> 2-Deoxy-D-Ribose 1-Phosphate + Guanine  (cytosol)
   Genes: PNP
   Evidence: PMID 6087295, 9305963
   Note: Specificity not completely determined. Can also catalyse ribosyltransferase reactions of the type catalysed by EC 2.4.2.5, nucleoside ribosyltransferase